2702.148 (emmamglass/bacterialvaginosis_interactions): Peptidoglycan biosynthesis
Organism: Gardnerella vaginalis
8 reactions and 6 genes.
The model file names no subsystems; reactions are grouped by the subsystem or pathway that their identifiers have in BiGG, VMH, KEGG or MetaCyc, so a group may be only a fragment of its pathway.
The model names genes by KEGG entries, such as gva:HMPREF0424_1105. These are probably homologs, not this organism's own genes.

1. Udp-N-Acetylmuramoyl-L-Alanyl-D-Glutamyl-L-Lysine:Alanyl-D-Alanine Ligase (Adp-Forming) (rxn03140_c), EC 6.3.2.10
   UDP-N-acetylmuramoyl-L-alanyl-D-glutamyl-L-lysine + ATP + Ala-Ala ⇌ UDP-N-acetylmuramoyl-L-alanyl-D-glutamyl-L-lysyl-D-alanyl-D-alanine + ADP + Phosphate + H+  (cytosol)
   Genes: gva:HMPREF0424_1105 or slac:SKTS_14590

2. Undecaprenyl-diphosphate phosphohydrolase (rxn03901_c), EC 3.6.1.27
   Bactoprenyl diphosphate + H2O → Phosphate + 2 H+ + Undecaprenylphosphate  (cytosol)
   Genes: slu:KE3_1649

3. Udpmurac(Oyl-L-Ala-D-Gamma-Glu-L-Lys-D-Ala-D-Ala):Undecaprenyl-Phosphate Phospho-N-Acetylmuramoyl-Pentapeptide-Transferase (rxn03903_c), EC 2.7.8.13
   Undecaprenylphosphate + UDPMurAc(oyl-L-Ala-D-gamma-Glu-L-Lys-D-Ala-D-Ala) ⇌ MurAc(oyl-L-Ala-D-gamma-Glu-L-Lys-D-Ala-D-Ala)-diphospho- undecaprenol + UMP  (cytosol)
   Genes: gva:HMPREF0424_1104

4. Udp-N-Acetylmuramoyl-L-Alanyl-Gamma-D-Glutamyl-Meso-2,6-Diaminopimeloyl-D-Alanyl-D-Alanine:Undecaprenyl-Phosphate Phospho-N-Acetylmuramoyl-Pentapeptide-Transferase (rxn03904_c), EC 2.7.8.13
   UDP-N-acetylmuramoyl-L-alanyl-D-glutamyl-6-carboxy-L-lysyl-D-alanyl- D-alanine + Undecaprenylphosphate ⇌ UMP + Undecaprenyl-diphospho-N-acetylmuramoyl-L-alanyl-D-glutamyl-meso-2-6-diaminopimeloyl-D-alanyl-D-alanine  (cytosol)
   Genes: gva:HMPREF0424_1104

5. Udp-N-Acetyl-D-Glucosamine:Undecaprenyl-Diphospho-N-Acetylmuramoyl-L-Alanyl-Gamma-D-Glutamyl-Meso-2,6-Diaminopimeloyl-D-Alanyl-D-Alanine 4-Beta-N-Acetylglucosaminlytransferase (rxn03408_c), EC 2.4.1.227
   Undecaprenyl-diphospho-N-acetylmuramoyl-L-alanyl-D-glutamyl-meso-2-6-diaminopimeloyl-D-alanyl-D-alanine + UDP-N-acetylglucosamine ⇌ Undecaprenyl-diphospho-N-acetylmuramoyl--N-acetylglucosamine-L-ala-D-glu-meso-2-6-diaminopimeloyl-D-ala-D-ala + UDP  (cytosol)
   Genes: lxy:O159_16300 or gva:HMPREF0424_1101

6. Udp-N-Acetyl-D-Glucosamine:N-Acetyl-Alpha-D-Muramyl(Oyl-L-Ala-Gamma-D-Glu-L-Lys-D-Ala-D-Ala)-Diphosphoundecaprenol 4-Beta-N-Acetylglucosaminlytransferase (rxn03933_c), EC 2.4.1.227
   MurAc(oyl-L-Ala-D-gamma-Glu-L-Lys-D-Ala-D-Ala)-diphospho- undecaprenol + UDP-N-acetylglucosamine ⇌ Undecaprenyl-diphospho-N-acetylmuramoyl-(N-acetylglucosamine)-L-alanyl-gamma-D-glutamyl-L-lysyl-D-alanyl-D-alanine + UDP  (cytosol)
   Genes: lxy:O159_16300 or gva:HMPREF0424_1101

7. UDP-N-acetylmuramoyl-L-alanyl-D-glutamate:L-lysine ligase (rxn02010_c), EC 6.3.2.7
   ATP + L-Lysine + UDP-N-acetylmuramoyl-L-alanyl-D-glutamate → UDP-N-acetylmuramoyl-L-alanyl-gamma-D-glutamyl-L-lysine + ADP + Phosphate + H+  (cytosol)

8. UDP-N-acetylmuramoyl-L-alanyl-D-glutamyl-L-lysine:alanyl-D-alanine (rxn03141_c), EC 6.3.2.10
   UDP-N-acetylmuramoyl-L-alanyl-gamma-D-glutamyl-L-lysine + ATP + Ala-Ala → UDPMurAc(oyl-L-Ala-D-gamma-Glu-L-Lys-D-Ala-D-Ala) + ADP + Phosphate + H+  (cytosol)